One subsystem of 1252_or_mb1_mdr_rdr_dp_mb2_lib_bz_fix (JorgeAEP/JorgeEspejel_MasterThesis), a genome-scale metabolic model of an organism or community that the file does not name: 9 reactions and 10 genes.
The model file names no subsystems; reactions are grouped by the subsystem or pathway that their identifiers have in BiGG, VMH, KEGG or MetaCyc, so a group may be only a fragment of its pathway.

reaction | equation | compartment | EC | gene rule | PMID
Benzoate 1,2-dioxygenase | Benzoate + H+ + NADH + O2 → Cis-1,2-Dihydroxycyclohexa-3,5-diene-1-carboxylate + NAD+ | cytosol | 1.14.12.10 | JKJOLH_03915 and JKJOLH_03916 and JKJOLH_03917 | -
1,2-dihydrodihydroxybenzoate dehydrogenase | Cis-1,2-Dihydroxycyclohexa-3,5-diene-1-carboxylate + NAD+ → Catechol + CO2 + NADH | cytosol | 1.3.1.25 | JKJOLH_03918 | -
Catechol 1,2-dioxygenase; | Catechol + O2 → Cis,cis-Muconate + 2 H+ | cytosol | 1.13.11.1 | JKJOLH_03914 | -
Muconate cycloisomerase | Cis,cis-Muconate + H+ ⇌ Mucolactone | cytosol | 5.5.1.1 | JKJOLH_03912 | -
Mucolactone isomerase | Mucolactone ⇌ 5-Oxo-4,5-dihydrofuran-2-acetate | cytosol | 5.3.3.4 | JKJOLH_03913 | -
3-oxoadipate enol-lactone hydrolase | 5-Oxo-4,5-dihydrofuran-2-acetate + H2O → 3-Oxoadipate + H+ | cytosol | 3.1.1.24 | JKJOLH_03921 | -
3-oxoadipate CoA-transferase | 3-Oxoadipate + Succinyl-CoA → 3-Oxoadipyl-CoA + Succinate | cytosol | 2.8.3.6 | - | -
Coniferyl alcohol dehydrogenase | Coniferol + NAD+ → Coniferyl aldehyde + H+ + NADH | cytosol | - | JKJOLH_03447 | -
Coniferyl aldehyde dehydrogenase | Coniferyl aldehyde + H2O + NAD+ → Ferulate + 2 H+ + NADH | cytosol | 1.2.1.68 | JKJOLH_02236 | -

Genes: JKJOLH_03915, JKJOLH_03916, JKJOLH_03917, JKJOLH_03918, JKJOLH_03914, JKJOLH_03447, JKJOLH_02236, JKJOLH_03912, JKJOLH_03913, JKJOLH_03921

Subsystem: Aromatic Compounds Degradation, B Ketoadipate pathway